One subsystem of Shewanella_baltica_S5_bc05_testmultiplegenomes (TheMEMOLab/SalmonMicrobialGenomeAtlas_SMGA), a genome-scale metabolic model of Shewanella baltica: 6 reactions and 8 genes.

reaction | equation | compartment | EC | gene rule | PMID
Sulfate adenyltransferase | ATP + GTP + Water + sulfate => 5-adenylyl sulfate(2-) + GDP + hydrogenphosphate + Diphosphate | cytosol | 2.7.7.4 | Shewanella_baltica_S5_bc05__testmultiplegenomes.RAST.CDS.3574 and Shewanella_baltica_S5_bc05__testmultiplegenomes.RAST.CDS.3575 | -
O3-Acetyl-L-serine acetate-lyase (adding hydrogen sulfide) | O-Acetyl-L-serine + thiosulfate(2-) <=> Acetate + S-sulfocysteine | cytosol | 2.5.1.47 | Shewanella_baltica_S5_bc05__testmultiplegenomes.RAST.CDS.3431 | -
sulfite reductase (NADPH2) | 3 Water + Hydrogen sulfide + 3 Nicotinamide adenine dinucleotide phosphate <=> 5 proton + 3 Nicotinamide adenine dinucleotide phosphate - reduced + Sulfite | cytosol | 1.8.1.2 | Shewanella_baltica_S5_bc05__testmultiplegenomes.RAST.CDS.3585 and Shewanella_baltica_S5_bc05__testmultiplegenomes.RAST.CDS.3586 | -
Thiosulfate Sulfurtransferase | hydrogen cyanide + thiosulfate(2-) <=> proton + Sulfite + thiocyanate | cytosol | - | Shewanella_baltica_S5_bc05__testmultiplegenomes.RAST.CDS.4672 | -
AMP,sulfite:thioredoxin-disulfide oxidoreductase(adenosine-5-phosphosulfate-forming) | Water + Phosphoadenosine phosphosulfate + Reduced thioredoxin => AMP + 2 proton + hydrogenphosphate + Sulfite + Oxidized thioredoxin | cytosol | - | Shewanella_baltica_S5_bc05__testmultiplegenomes.RAST.CDS.3584 | -
Thioredoxin reductase (EC 1.8.1.9) | proton + Nicotinamide adenine dinucleotide phosphate - reduced + Oxidized thioredoxin <=> Nicotinamide adenine dinucleotide phosphate + Reduced thioredoxin | cytosol | - | Shewanella_baltica_S5_bc05__testmultiplegenomes.RAST.CDS.2280 | -

Subsystem: Sulfur metabolism